Glyoxylate and dicarboxylate metabolism in Dorea formicigenerans ATCC 27755
Subsystem of AGORA2 Dorea formicigenerans ATCC 27755, a genome-scale metabolic model of Dorea formicigenerans ATCC 27755, version 2.01. It holds 9 reactions and 13 genes.

- Formate + NAD+ → CO2 + NADH in the cytosol. Formate Dehydrogenase (EC 1.2.1.2), encoded by g.1356.peg.1044 or g.1356.peg.280. Rhea 15988; KEGG R00519; MetaNetX MNXR99475.
- CO2 + glycolaldehyde → H+ + 3-hydroxypyruvate in the cytosol. Glycoaldehyde:CO2 ligase (EC 4.1.1.40), encoded by g.1356.peg.2071. MetaNetX MNXR3013.
- glyoxylate + H2O + NAD+ → 2 H+ + NADH + oxalate(2-) in the cytosol. Glyoxylate Oxidase, encoded by g.1356.peg.2897. MetaNetX MNXR100304.
- H+ + (S)-lactaldehyde + NADH ⇌ (S)-propane-1,2-diol + NAD+ in the cytosol. lacaldehyde reductase (S-propane-1,2-diol forming) (EC 1.1.1.77), encoded by g.1356.peg.2907 or g.1356.peg.2907. Rhea 15936; KEGG R02258; MetaNetX MNXR95714.
- 2-phosphonatoglycolate(3-) + H2O → glycolate + phosphate in the cytosol. Phosphoglycolate Phosphatase (EC 3.1.3.18), encoded by g.1356.peg.2076 or g.1356.peg.592. MetaNetX MNXR4193.
- L-tartrate → H2O + Oxaloacetate in the cytosol. L(+)-tartrate dehydratase (EC 4.2.1.32), encoded by (g.1356.peg.1849 or g.1356.peg.1699) or (g.1356.peg.1507 or g.1356.peg.1967). MetaNetX MNXR8544.
- 2-Hydroxy-3-oxopropanoate + H+ + NADH → D-glycerate + NAD+ in the cytosol. tartronate semialdehyde reductase irreversible, encoded by g.1356.peg.2451 or g.1356.peg.2451.
- ATP + D-glycerate → D-Glycerate 2-phosphate + ADP + H+ in the cytosol. Glycerate Kinase (EC 2.7.1.165, 2.7.1.31), encoded by g.1356.peg.1293. KEGG R08572; MetaNetX MNXR100329.
- 2-Hydroxy-3-oxopropanoate + H+ + NADPH ⇌ D-glycerate + NADP+ in the cytosol. tartronate semialdehyde reductase, NADP (EC 1.1.1.60), encoded by g.1356.peg.2451 or g.1356.peg.2451. MetaNetX MNXR6034.